Cardiolipin Biosynthesis CL(a-13:0/14:0/14:0/a-25:0) (SMP0675002)

Organism: Rattus norvegicus
Category: Metabolite Pathway / Metabolic
Propagated by homology from SMP0230526

Description
Cardiolipin (CL) is an important component of the inner mitochondrial membrane where it constitutes about 20% of the total lipid composition. It is essential for the optimal function of numerous enzymes that are involved in mitochondrial energy metabolism (Wikipedia). Cardiolipin biosynthesis occurs mainly in the mitochondria, but there also exists an alternative synthesis route for CDP-diacylglycerol that takes place in the endoplasmic reticulum. This second route may supplement this pathway. All membrane-localized enzymes are coloured dark green in the image. First, dihydroxyacetone phosphate (or glycerone phosphate) from glycolysis is used by the cytosolic enzyme glycerol-3-phosphate dehydrogenase [NAD(+)] to synthesize sn-glycerol 3-phosphate. Second, the mitochondrial outer membrane enzyme glycerol-3-phosphate acyltransferase esterifies an acyl-group to the sn-1 position of sn-glycerol 3-phosphate to form 1-acyl-sn-glycerol 3-phosphate (lysophosphatidic acid or LPA). Third, the enzyme 1-acyl-sn-glycerol-3-phosphate acyltransferase converts LPA into phosphatidic acid (PA or 1,2-diacyl-sn-glycerol 3-phosphate) by esterifying an acyl-group to the sn-2 position of the glycerol backbone. PA is then transferred to the inner mitochondrial membrane to continue cardiolipin synthesis. Fourth, magnesium-dependent phosphatidate cytidylyltransferase catalyzes the conversion of PA into CDP-diacylglycerol. Fifth, CDP-diacylglycerol--glycerol-3-phosphate 3-phosphatidyltransferase synthesizes phosphatidylglycerophosphate (PGP). Sixth, phosphatidylglycerophosphatase and protein-tyrosine phosphatase dephosphorylates PGP to form phosphatidylglycerol (PG). Last, cardiolipin synthase catalyzes the synthesis of cardiolipin by transferring a phosphatidyl group from a second CDP-diacylglycerol to PG. It requires a divalent metal cation cofactor.

References
PMID 15057822, PMID 22673903, PMID 15489334, PMID 15632090